One subsystem of pair8_60-340REF (csiro/PLUM), a genome-scale metabolic model of Pseudomonas aeruginosa PAO1: 3 reactions.
The model file names no subsystems; reactions are grouped by the subsystem or pathway that their identifiers have in BiGG, VMH, KEGG or MetaCyc, so a group may be only a fragment of its pathway.

1. LPASE 20 4
   Lpchol hs 20 4 + H2O -> Arachidonic acid + Sn-Glycero-3-phosphocholine + H+  (cytosol)

2. CEPTE 20 4 20 4
   Dag hs 20 4 20 4 + CDPethanolamine C11H19N4O11P2 -> Pe hs 20 4 20 4 + CMP C9H12N3O8P + H+  (cytosol)

3. Ethanolamine phosphotransferase (C18:1,C18:2)
   Diacylglycerol (homo sapiens, C18:1, C18:2) + CDPethanolamine C11H19N4O11P2 -> Phosphatidylethanolamine (homo sapiens, C18:1, C18:2) + CMP C9H12N3O8P + H+  (cytosol)

Subsystem: Expanded Phospholipid metabolism